AGORA2 Escherichia coli PA42: Glutamate metabolism
Organism: Escherichia coli PA42
10 reactions and 17 genes.

- D-Glutamate <=> L-glutamate in the cytosol. glutamate racemase (EC 5.1.1.3), encoded by 1005510.3.5064.peg.
- 4-Aminobutanoate + 2-Oxoglutarate <=> L-glutamate + Succinic semialdehyde in the cytosol. 4-aminobutyrate transaminase (EC 2.6.1.19), encoded by ECPA42_RS15500 or ECPA42_RS08185.
- 2-Oxoglutarate + L-alanine <=> L-glutamate + Pyruvate in the cytosol. L-Alanine Transaminase (EC 2.6.1.2), encoded by 1005510.3.3227.peg.
- ATP + L-glutamate + Ammonium => ADP + L-glutamine + proton + hydrogenphosphate in the cytosol. Glutamine Synthetase (EC 6.3.1.2), encoded by 1005510.3.4949_18.peg.
- L-glutamine + Water => L-glutamate + Ammonium in the cytosol. glutaminase (EC 1.4.1.13, 1.4.7.1, 3.5.1.2, 3.5.1.38, 4.3.3.6, 6.3.4.2, 6.3.5.2, 6.3.5.4, 6.3.5.5), encoded by 1005510.3.2297.peg or 1005510.3.825.peg.
- L-glutamate + proton => 4-Aminobutanoate + Carbon dioxide in the cytosol. Glutamate Decarboxylase (EC 4.1.1.15), encoded by ECPA42_RS03895 or ECPA42_RS14680 or ECPA42_RS03890 or ECPA42_RS14670.
- 2 L-glutamate + Nicotinamide adenine dinucleotide phosphate <=> 2-Oxoglutarate + L-glutamine + proton + Nicotinamide adenine dinucleotide phosphate - reduced in the cytosol. L-Glutamate:NADP+ oxidoreductase (transaminating) (EC 1.4.1.13), encoded by (ECPA42_RS08330 or ECPA42_RS05390) and ECPA42_RS05395.
- 2-Oxoglutarate + L-glutamine + proton + Nicotinamide adenine dinucleotide - reduced => 2 L-glutamate + Nicotinamide adenine dinucleotide in the cytosol. glutamate synthase (NADH2) (EC 1.4.1.13), encoded by 1005510.3.4224_1.peg or 1005510.3.4225_2.peg.
- 1-Pyrroline-5-carboxylate + 2 Water + Nicotinamide adenine dinucleotide => L-glutamate + proton + Nicotinamide adenine dinucleotide - reduced in the cytosol. 1-pyrroline-5-carboxylate dehydrogenase (EC 1.5.1.12), encoded by ECPA42_RS18425.
- L-Glutamate 5-semialdehyde + Water + Nicotinamide adenine dinucleotide => L-glutamate + 2 proton + Nicotinamide adenine dinucleotide - reduced in the cytosol. 1-pyrroline-5-carboxylate dehydrogenase (EC 1.5.1.12), encoded by ECPA42_RS18425.

Genes: ECPA42_RS15500, ECPA42_RS08185, 1005510.3.3227.peg, 1005510.3.4949_18.peg, ECPA42_RS03895, ECPA42_RS14680, ECPA42_RS03890, ECPA42_RS14670, 1005510.3.2297.peg, 1005510.3.825.peg, ECPA42_RS08330, ECPA42_RS05390, ECPA42_RS05395, 1005510.3.5064.peg, 1005510.3.4224_1.peg, 1005510.3.4225_2.peg, ECPA42_RS18425